Inorganic polyphosphates metabolism in an organism or community that the file does not name
Subsystem of SRR9220606.asm1 (Gibbons-Lab/2021_microbiome_course_data), a genome-scale metabolic model of an organism or community that the file does not name. It holds 3 reactions and 2 genes.
The model file names no subsystems; reactions are grouped by the subsystem or pathway that their identifiers have in BiGG, VMH, KEGG or MetaCyc, so a group may be only a fragment of its pathway.

- H2O + Diphosphate -> 2 Phosphate + H+ in the cytosol. Inorganic diphosphatase, encoded by k141_807_89.
- 47 GDP + Polyphosphate 50 -> 47 GTP + Inorganic triphosphate in the cytosol. Polyphosphate utilization  GDP dependent, encoded by k141_575_14.
- 47 ATP + Inorganic triphosphate <-> 47 ADP + Polyphosphate 50 in the cytosol. Polyphosphate kinase  PolyP synthesis, encoded by k141_575_14.